E_coli_ED1a (behzadk/ParaGEM): Transport, Outer Membrane Porin (part 2 of 2)
Organism: an organism or community that the file does not name
273 reactions and 20 genes.
The model file names no subsystems; reactions are grouped by the subsystem or pathway that their identifiers have in BiGG, VMH, KEGG or MetaCyc, so a group may be only a fragment of its pathway.

136. L-glutamate transport via diffusion (extracellular to periplasm)
   L-Glutamate [extracellular space] <-> L-Glutamate [periplasm]
   Genes: CAR06489_1 or CAR07161_1 or CAR07654_2 or CAR07885_2 or CAR08418_2 or CAR08679_2 or CAR08862_2

137. Glyceraldehyde transport via diffusion (extracellular to periplasm)
   D-Glyceraldehyde [extracellular space] <-> D-Glyceraldehyde [periplasm]
   Genes: CAR06489_1 or CAR07161_1 or CAR07654_2 or CAR07885_2 or CAR08418_2 or CAR08679_2 or CAR08862_2

138. Glycine betaine transport via diffusion (extracellular to periplasm)
   Glycine betaine [extracellular space] <-> Glycine betaine [periplasm]
   Genes: CAR06489_1 or CAR07161_1 or CAR07654_2 or CAR07885_2 or CAR08418_2 or CAR08679_2 or CAR08862_2

139. Glycerol-2-phosphate transport via diffusion (extracellular to periplasm)
   Glycerol 2-phosphate [extracellular space] <-> Glycerol 2-phosphate [periplasm]
   Genes: CAR06489_1 or CAR07161_1 or CAR07654_2 or CAR07885_2 or CAR08418_2 or CAR08679_2 or CAR08862_2

140. Glycerol-3-phosphate transport via diffusion (extracellular to periplasm)
   Glycerol 3-phosphate [extracellular space] <-> Glycerol 3-phosphate [periplasm]
   Genes: CAR06489_1 or CAR07161_1 or CAR07654_2 or CAR07885_2 or CAR08418_2 or CAR08679_2 or CAR08862_2

141. D-glycerate transport via diffusion (extracellular to periplasm)
   (R)-Glycerate [extracellular space] <-> (R)-Glycerate [periplasm]
   Genes: CAR06489_1 or CAR07161_1 or CAR07654_2 or CAR07885_2 or CAR08418_2 or CAR08679_2 or CAR08862_2

142. Glycolate transport via diffusion (extracellular to periplasm)
   Glycolate [extracellular space] <-> Glycolate [periplasm]
   Genes: CAR06489_1 or CAR07161_1 or CAR07654_2 or CAR07885_2 or CAR08418_2 or CAR08679_2 or CAR08862_2

143. Glycerol transport via diffusion (extracellular to periplasm)
   Glycerol [extracellular space] <-> Glycerol [periplasm]
   Genes: CAR06489_1 or CAR07161_1 or CAR07654_2 or CAR07885_2 or CAR08418_2 or CAR08679_2 or CAR08862_2 or CAR09211_2 or CAR10226_1

144. Glycine transport via diffusion (extracellular to periplasm)
   Glycine [extracellular space] <-> Glycine [periplasm]
   Genes: CAR06489_1 or CAR07161_1 or CAR07654_2 or CAR07885_2 or CAR08418_2 or CAR08679_2 or CAR08862_2

145. GMP transport via diffusion (extracellular to periplasm)
   GMP [extracellular space] <-> GMP [periplasm]
   Genes: CAR06489_1 or CAR07161_1 or CAR07654_2 or CAR07885_2 or CAR08418_2 or CAR08679_2 or CAR08862_2

146. Guanosine transport via diffusion (extracellular to periplasm)
   Guanosine [extracellular space] <-> Guanosine [periplasm]
   Genes: CAR06489_1 or CAR07161_1 or CAR07654_2 or CAR07885_2 or CAR08418_2 or CAR08679_2 or CAR08862_2

147. Glutathione transport via diffusion (extracellular to periplasm)
   Reduced glutathione [extracellular space] <-> Reduced glutathione [periplasm]
   Genes: CAR06489_1 or CAR07161_1 or CAR07654_2 or CAR07885_2 or CAR08418_2 or CAR08679_2 or CAR08862_2

148. GTP transport via diffusion (extracellular to periplasm)
   GTP [extracellular space] <-> GTP [periplasm]
   Genes: CAR06489_1 or CAR07161_1 or CAR07654_2 or CAR07885_2 or CAR08418_2 or CAR08679_2 or CAR08862_2

149. Hydrogen peroxide transport via diffusion (external)
   Hydrogen peroxide [extracellular space] <-> Hydrogen peroxide [periplasm]
   Genes: CAR06489_1 or CAR07161_1 or CAR07654_2 or CAR07885_2 or CAR08418_2 or CAR08679_2 or CAR08862_2

150. H2O transport via diffusion (extracellular to periplasm)
   H2O [extracellular space] <-> H2O [periplasm]
   Genes: CAR06489_1 or CAR06914_1 or CAR07161_1 or CAR07182_1 or CAR07654_2 or CAR07725_2 or CAR07885_2 or CAR08418_2 or CAR08679_2 or CAR08862_2 or CAR09211_2 or CAR09812_2 or CAR10226_1 or CAR10546_1 (can also be spontaneous)

151. H2s transport via diffusion (extracellular to periplasm)
   Hydrogen sulfide [extracellular space] <-> Hydrogen sulfide [periplasm]
   Genes: CAR06489_1 or CAR07161_1 or CAR07654_2 or CAR07885_2 or CAR08418_2 or CAR08679_2 or CAR08862_2

152. Hydrogen transport via diffusion (extracellular to periplasm)
   H2 [extracellular space] <-> H2 [periplasm]
   Genes: CAR06489_1 or CAR07161_1 or CAR07654_2 or CAR07885_2 or CAR08418_2 or CAR08679_2 or CAR08862_2 or CAR09211_2 or CAR10226_1

153. 3-hydroxycinnamic acid transport via diffusion (extracellular to periplasm)
   3-hydroxycinnamic acid [extracellular space] <-> 3-hydroxycinnamic acid [periplasm]
   Genes: CAR06489_1 or CAR07161_1 or CAR07654_2 or CAR07885_2 or CAR08418_2 or CAR08679_2 or CAR08862_2

154. Mercury (Hg+2) transport via diffusion (extracellular to periplasm)
   Hg2+ [extracellular space] <-> Hg2+ [periplasm]
   Genes: CAR06489_1 or CAR07161_1 or CAR07654_2 or CAR07885_2 or CAR08418_2 or CAR08679_2 or CAR08862_2

155. L-histidine transport via diffusion (extracellular to periplasm)
   L-Histidine [extracellular space] <-> L-Histidine [periplasm]
   Genes: CAR06489_1 or CAR07161_1 or CAR07654_2 or CAR07885_2 or CAR08418_2 or CAR08679_2 or CAR08862_2

156. L-homoserine transport via diffusion (extracellular to periplasm)
   L-Homoserine [extracellular space] <-> L-Homoserine [periplasm]
   Genes: CAR06489_1 or CAR07161_1 or CAR07654_2 or CAR07885_2 or CAR08418_2 or CAR08679_2 or CAR08862_2

157. 3-(3-hydroxyphenyl)propionate transport via diffusion (extracellular to periplasm)
   3-(3-hydroxy-phenyl)propionate [extracellular space] <-> 3-(3-hydroxy-phenyl)propionate [periplasm]
   Genes: CAR06489_1 or CAR07161_1 or CAR07654_2 or CAR07885_2 or CAR08418_2 or CAR08679_2 or CAR08862_2

158. Proton transport via diffusion (extracellular to periplasm)
   H+ [extracellular space] <-> H+ [periplasm]
   Genes: CAR06489_1 or CAR07161_1 or CAR07654_2 or CAR07885_2 or CAR08418_2 or CAR08679_2 or CAR08862_2 or CAR09211_2 or CAR10226_1

159. Hexanoate transport via diffusion (extracellular to periplasm)
   Hexanoate (n-C6:0) [extracellular space] <-> Hexanoate (n-C6:0) [periplasm]
   Genes: CAR06489_1 or CAR07161_1 or CAR07654_2 or CAR07885_2 or CAR08418_2 or CAR08679_2 or CAR08862_2

160. Hypoxanthine transport via diffusion (extracellular to periplasm)
   Hypoxanthine [extracellular space] <-> Hypoxanthine [periplasm]
   Genes: CAR06489_1 or CAR07161_1 or CAR07654_2 or CAR07885_2 or CAR08418_2 or CAR08679_2 or CAR08862_2 or CAR09211_2 or CAR10226_1

161. Citrate transport via diffusion extracellular to periplasm
   Isocitrate [extracellular space] <-> Isocitrate [periplasm]
   Genes: CAR06489_1 or CAR06627_1 or CAR07506_1 or CAR07654_2 or CAR07885_2 or CAR08418_2 or CAR08679_2 or CAR08862_2

162. L-idonate transport via diffusion (extracellular to periplasm)
   L-Idonate [extracellular space] <-> L-Idonate [periplasm]
   Genes: CAR06489_1 or CAR07161_1 or CAR07654_2 or CAR07885_2 or CAR08418_2 or CAR08679_2 or CAR08862_2

163. L-isoleucine transport via diffusion (extracellular to periplasm)
   L-Isoleucine [extracellular space] <-> L-Isoleucine [periplasm]
   Genes: CAR06489_1 or CAR07161_1 or CAR07654_2 or CAR07885_2 or CAR08418_2 or CAR08679_2 or CAR08862_2 or CAR09211_2 or CAR10226_1

164. IMP transport via diffusion (extracellular to periplasm)
   IMP [extracellular space] <-> IMP [periplasm]
   Genes: CAR06489_1 or CAR07161_1 or CAR07654_2 or CAR07885_2 or CAR08418_2 or CAR08679_2 or CAR08862_2

165. Indole transport via diffusion (extracellular to periplasm)
   Indole [extracellular space] <-> Indole [periplasm]
   Genes: CAR06489_1 or CAR07161_1 or CAR07654_2 or CAR07885_2 or CAR08418_2 or CAR08679_2 or CAR08862_2

166. Inositol transport via diffusion (extracellular to periplasm)
   Myo-Inositol [extracellular space] <-> Myo-Inositol [periplasm]
   Genes: CAR06489_1 or CAR07161_1 or CAR07654_2 or CAR07885_2 or CAR08418_2 or CAR08679_2 or CAR08862_2

167. Isethionate transport via diffusion (extracellular to periplasm)
   Isethionic acid [extracellular space] <-> Isethionic acid [periplasm]
   Genes: CAR06489_1 or CAR07161_1 or CAR07654_2 or CAR07885_2 or CAR08418_2 or CAR08679_2 or CAR08862_2 or CAR09211_2 or CAR10226_1

168. Potassium transport via diffusion (extracellular to periplasm)
   Potassium [extracellular space] <-> Potassium [periplasm]
   Genes: CAR06489_1 or CAR07161_1 or CAR07654_2 or CAR07885_2 or CAR08418_2 or CAR08679_2 or CAR08862_2 or CAR09211_2 or CAR10226_1

169. L-alanyl-D-glutamate transport via diffusion (extracellular to periplasm)
   L-alanine-D-glutamate [extracellular space] <-> L-alanine-D-glutamate [periplasm]
   Genes: CAR06489_1 or CAR07161_1 or CAR07654_2 or CAR07885_2 or CAR08418_2 or CAR08679_2 or CAR08862_2

170. L-alanyl-L-glutamate transport via diffusion (extracellular to periplasm)
   L-alanine-L-glutamate [extracellular space] <-> L-alanine-L-glutamate [periplasm]
   Genes: CAR06489_1 or CAR07161_1 or CAR07654_2 or CAR07885_2 or CAR08418_2 or CAR08679_2 or CAR08862_2

171. Lactose transport via diffusion (extracellular to periplasm)
   Lactose [extracellular space] <-> Lactose [periplasm]
   Genes: CAR06489_1 or CAR07161_1 or CAR07654_2 or CAR07885_2 or CAR08418_2 or CAR08679_2 or CAR08862_2

172. L-leucine transport via diffusion (extracellular to periplasm)
   L-Leucine [extracellular space] <-> L-Leucine [periplasm]
   Genes: CAR06489_1 or CAR07161_1 or CAR07654_2 or CAR07885_2 or CAR08418_2 or CAR08679_2 or CAR08862_2 or CAR09211_2 or CAR10226_1

173. Lipoate transport via diffusion (extracellular to periplasm)
   Lipoate [extracellular space] <-> Lipoate [periplasm]
   Genes: CAR06489_1 or CAR07161_1 or CAR07654_2 or CAR07885_2 or CAR08418_2 or CAR08679_2 or CAR08862_2

174. L-lactate transport via diffusion (extracellular to periplasm)
   L-Lactate [extracellular space] <-> L-Lactate [periplasm]
   Genes: CAR06489_1 or CAR07161_1 or CAR07654_2 or CAR07885_2 or CAR08418_2 or CAR08679_2 or CAR08862_2

175. L-lysine transport via diffusion (extracellular to periplasm)
   L-Lysine [extracellular space] <-> L-Lysine [periplasm]
   Genes: CAR06489_1 or CAR07161_1 or CAR07654_2 or CAR07885_2 or CAR08418_2 or CAR08679_2 or CAR08862_2 or CAR09211_2 or CAR10226_1

176. L-Lyxose transport via diffusion (extracellular to periplasm)
   L-Lyxose [extracellular space] <-> L-Lyxose [periplasm]
   Genes: CAR06489_1 or CAR07161_1 or CAR07654_2 or CAR07885_2 or CAR08418_2 or CAR08679_2 or CAR08862_2

177. D-Malate transport via diffusion (extracellular to periplasm)
   D-Malate [extracellular space] <-> D-Malate [periplasm]
   Genes: CAR06489_1 or CAR07161_1 or CAR07654_2 or CAR07885_2 or CAR08418_2 or CAR08679_2 or CAR08862_2

178. Malate transport via diffusion (extracellular to periplasm)
   L-Malate [extracellular space] <-> L-Malate [periplasm]
   Genes: CAR06489_1 or CAR07161_1 or CAR07654_2 or CAR07885_2 or CAR08418_2 or CAR08679_2 or CAR08862_2

179. Mannose 6-phosphate transport via diffusion (extracellular to periplasm)
   D-Mannose 6-phosphate [extracellular space] <-> D-Mannose 6-phosphate [periplasm]
   Genes: CAR06489_1 or CAR07161_1 or CAR07654_2 or CAR07885_2 or CAR08418_2 or CAR08679_2 or CAR08862_2

180. 2-O-alpha-mannosyl-D-glycerate transport via diffusion (extracellular to periplasm)
   2(alpha-D-Mannosyl)-D-glycerate [extracellular space] <-> 2(alpha-D-Mannosyl)-D-glycerate [periplasm]
   Genes: CAR06489_1 or CAR07161_1 or CAR07654_2 or CAR07885_2 or CAR08418_2 or CAR08679_2 or CAR08862_2

181. D-mannose transport via diffusion (extracellular to periplasm)
   D-Mannose [extracellular space] <-> D-Mannose [periplasm]
   Genes: CAR06489_1 or CAR07161_1 or CAR07654_2 or CAR07885_2 or CAR08418_2 or CAR08679_2 or CAR08862_2

182. Melibiose transport via diffusion (extracellular to periplasm)
   Melibiose [extracellular space] <-> Melibiose [periplasm]
   Genes: CAR06489_1 or CAR07161_1 or CAR07654_2 or CAR07885_2 or CAR08418_2 or CAR08679_2 or CAR08862_2

183. Methanol transport via diffusion (extracellular to periplasm)
   Methanol [extracellular space] <-> Methanol [periplasm]
   Genes: CAR06489_1 or CAR07161_1 or CAR07654_2 or CAR07885_2 or CAR08418_2 or CAR08679_2 or CAR08862_2 or CAR09211_2 or CAR10226_1

184. L-methionine S-oxide diffusion (extracellular)
   L-Methionine Sulfoxide [extracellular space] <-> L-Methionine Sulfoxide [periplasm]
   Genes: CAR06489_1 or CAR07161_1 or CAR07654_2 or CAR07885_2 or CAR08418_2 or CAR08679_2 or CAR08862_2

185. L-methionine R-oxide diffusion (extracellular)
   L-methionine-R-sulfoxide [extracellular space] <-> L-methionine-R-sulfoxide [periplasm]
   Genes: CAR06489_1 or CAR07161_1 or CAR07654_2 or CAR07885_2 or CAR08418_2 or CAR08679_2 or CAR08862_2

186. L-methionine transport via diffusion (extracellular to periplasm)
   L-Methionine [extracellular space] <-> L-Methionine [periplasm]
   Genes: CAR06489_1 or CAR07161_1 or CAR07654_2 or CAR07885_2 or CAR08418_2 or CAR08679_2 or CAR08862_2

187. Magnesium (Mg+2) transport via diffusion (extracellular to periplasm)
   Magnesium [extracellular space] <-> Magnesium [periplasm]
   Genes: CAR06489_1 or CAR07161_1 or CAR07654_2 or CAR07885_2 or CAR08418_2 or CAR08679_2 or CAR08862_2 or CAR09211_2 or CAR10226_1

188. Minocycline transport via diffusion (extracellular to periplasm)
   Minocycline [extracellular space] <-> Minocycline [periplasm]
   Genes: CAR06489_1 or CAR07161_1 or CAR07654_2 or CAR07885_2 or CAR08418_2 or CAR08679_2 or CAR08862_2

189. Mannitol transport via diffusion (extracellular to periplasm)
   D-Mannitol [extracellular space] <-> D-Mannitol [periplasm]
   Genes: CAR06489_1 or CAR07161_1 or CAR07654_2 or CAR07885_2 or CAR08418_2 or CAR08679_2 or CAR08862_2

190. Manganese (Mn+2) transport via diffusion (extracellular to periplasm)
   Mn2+ [extracellular space] <-> Mn2+ [periplasm]
   Genes: CAR06489_1 or CAR07161_1 or CAR07654_2 or CAR07885_2 or CAR08418_2 or CAR08679_2 or CAR08862_2 or CAR09211_2 or CAR10226_1

191. Molybdate transport via diffusion (extracellular to periplasm)
   Molybdate [extracellular space] <-> Molybdate [periplasm]
   Genes: CAR06489_1 or CAR07161_1 or CAR07654_2 or CAR07885_2 or CAR08418_2 or CAR08679_2 or CAR08862_2 or CAR09211_2 or CAR10226_1

192. Methanesulfonate transport via diffusion (extracellular to periplasm)
   Methanesulfonate [extracellular space] <-> Methanesulfonate [periplasm]
   Genes: CAR06489_1 or CAR07161_1 or CAR07654_2 or CAR07885_2 or CAR08418_2 or CAR08679_2 or CAR08862_2 or CAR09211_2 or CAR10226_1

193. Nitrious oxide transport via diffusion (extracellular to periplasm)
   Nitrous oxide [extracellular space] <-> Nitrous oxide [periplasm]
   Genes: CAR06489_1 or CAR07161_1 or CAR07654_2 or CAR07885_2 or CAR08418_2 or CAR08679_2 or CAR08862_2

194. Nicotinic acid transport via diffusion (extracellular to periplasm)
   Nicotinate [extracellular space] <-> Nicotinate [periplasm]
   Genes: CAR06489_1 or CAR07161_1 or CAR07654_2 or CAR07885_2 or CAR08418_2 or CAR08679_2 or CAR08862_2

195. Sodium transport via diffusion (extracellular to periplasm)
   Sodium [extracellular space] <-> Sodium [periplasm]
   Genes: CAR06489_1 or CAR07161_1 or CAR07654_2 or CAR07885_2 or CAR08418_2 or CAR08679_2 or CAR08862_2 or CAR09211_2 or CAR10226_1

196. Ammonia transport via diffusion (extracellular to periplasm)
   Ammonium [extracellular space] <-> Ammonium [periplasm]
   Genes: CAR06489_1 or CAR07161_1 or CAR07654_2 or CAR07885_2 or CAR08418_2 or CAR08679_2 or CAR08862_2 or CAR09211_2 or CAR10226_1 (can also be spontaneous)

197. Nickel transport via diffusion (extracellular to periplasm)
   Nickel [extracellular space] <-> Nickel [periplasm]
   Genes: CAR06489_1 or CAR07161_1 or CAR07654_2 or CAR07885_2 or CAR08418_2 or CAR08679_2 or CAR08862_2 or CAR09211_2 or CAR10226_1

198. NMN transport via diffusion (extracellular to periplasm)
   NMN [extracellular space] <-> NMN [periplasm]
   Genes: CAR06489_1 or CAR07161_1 or CAR07654_2 or CAR07885_2 or CAR08418_2 or CAR08679_2 or CAR08862_2

199. Nitrite transport via diffusion (extracellular to periplasm)
   Nitrite [extracellular space] <-> Nitrite [periplasm]
   Genes: CAR06489_1 or CAR07161_1 or CAR07654_2 or CAR07885_2 or CAR08418_2 or CAR08679_2 or CAR08862_2 or CAR09211_2 or CAR10226_1

200. Nitrate transport via diffusion (extracellular to periplasm)
   Nitrate [extracellular space] <-> Nitrate [periplasm]
   Genes: CAR06489_1 or CAR07161_1 or CAR07654_2 or CAR07885_2 or CAR08418_2 or CAR08679_2 or CAR08862_2 or CAR09211_2 or CAR10226_1

201. Nitric oxide transport via diffusion (extracellular to periplasm)
   Nitric oxide [extracellular space] <-> Nitric oxide [periplasm]
   Genes: CAR06489_1 or CAR07161_1 or CAR07654_2 or CAR07885_2 or CAR08418_2 or CAR08679_2 or CAR08862_2

202. Oxygen transport via diffusion (extracellular to periplasm)
   O2 [extracellular space] <-> O2 [periplasm]
   Genes: CAR06489_1 or CAR07161_1 or CAR07654_2 or CAR07885_2 or CAR08418_2 or CAR08679_2 or CAR08862_2

203. Oxaloacetate transport via diffusion extracellular to periplasm, EC 5.3.2.2
   Oxaloacetate [extracellular space] <-> Oxaloacetate [periplasm]
   Genes: CAR06489_1 or CAR06627_1 or CAR07506_1 or CAR07654_2 or CAR07885_2 or CAR08418_2 or CAR08679_2 or CAR08862_2

204. Octanoate transport via diffusion (extracellular to periplasm)
   Octanoate (n-C8:0) [extracellular space] <-> Octanoate (n-C8:0) [periplasm]
   Genes: CAR06489_1 or CAR07161_1 or CAR07654_2 or CAR07885_2 or CAR08418_2 or CAR08679_2 or CAR08862_2

205. Ornithine transport via diffusion (extracellular to periplasm)
   Ornithine [extracellular space] <-> Ornithine [periplasm]
   Genes: CAR06489_1 or CAR07161_1 or CAR07654_2 or CAR07885_2 or CAR08418_2 or CAR08679_2 or CAR08862_2

206. Orotate transport via diffusion (extracellular to periplasm)
   Orotate [extracellular space] <-> Orotate [periplasm]
   Genes: CAR06489_1 or CAR07161_1 or CAR07654_2 or CAR07885_2 or CAR08418_2 or CAR08679_2 or CAR08862_2

207. Phenethylacetaldehyde transport via diffusion (extracellular to periplasm)
   Phenylacetaldehyde [extracellular space] <-> Phenylacetaldehyde [periplasm]
   Genes: CAR06489_1 or CAR07161_1 or CAR07654_2 or CAR07885_2 or CAR08418_2 or CAR08679_2 or CAR08862_2

208. Phenethylamine transport via diffusion (extracellular to periplasm)
   Phenethylamine [extracellular space] <-> Phenethylamine [periplasm]
   Genes: CAR06489_1 or CAR07161_1 or CAR07654_2 or CAR07885_2 or CAR08418_2 or CAR08679_2 or CAR08862_2

209. L-phenylalanine transport via diffusion (extracellular to periplasm)
   L-Phenylalanine [extracellular space] <-> L-Phenylalanine [periplasm]
   Genes: CAR06489_1 or CAR07161_1 or CAR07654_2 or CAR07885_2 or CAR08418_2 or CAR08679_2 or CAR08862_2

210. Phosphate transport via diffusion (extracellular to periplasm)
   Phosphate [extracellular space] <-> Phosphate [periplasm]
   Genes: CAR06489_1 or CAR07161_1 or CAR07654_2 or CAR07885_2 or CAR08418_2 or CAR08679_2 or CAR08862_2 or CAR09211_2 or CAR10226_1

211. Pantothenate transport via diffusion (extracellular to periplasm)
   (R)-Pantothenate [extracellular space] <-> (R)-Pantothenate [periplasm]
   Genes: CAR06489_1 or CAR07161_1 or CAR07654_2 or CAR07885_2 or CAR08418_2 or CAR08679_2 or CAR08862_2

212. Propanal transport via diffusion (extracellular to periplasm)
   Propanal [extracellular space] <-> Propanal [periplasm]
   Genes: CAR06489_1 or CAR07161_1 or CAR07654_2 or CAR07885_2 or CAR08418_2 or CAR08679_2 or CAR08862_2

213. Propionate transport via diffusion
   Propionate (n-C3:0) [extracellular space] <-> Propionate (n-C3:0) [periplasm]
   Genes: CAR06489_1 or CAR07161_1 or CAR07654_2 or CAR07885_2 or CAR08418_2 or CAR08679_2 or CAR08862_2 or CAR09211_2 or CAR10226_1

214. 3-phenylpropionate transport via diffusion (extracellular to periplasm)
   Phenylpropanoate [extracellular space] <-> Phenylpropanoate [periplasm]
   Genes: CAR06489_1 or CAR07161_1 or CAR07654_2 or CAR07885_2 or CAR08418_2 or CAR08679_2 or CAR08862_2

215. Phosphonate transport via diffusion (extracellular to periplasm)
   Phosphonate [extracellular space] <-> Phosphonate [periplasm]
   Genes: CAR06489_1 or CAR07161_1 or CAR07654_2 or CAR07885_2 or CAR08418_2 or CAR08679_2 or CAR08862_2

216. L-Prolinylglycine transport via diffusion (extracellular to periplasm)
   L-Prolinylglycine [extracellular space] <-> L-Prolinylglycine [periplasm]
   Genes: CAR06489_1 or CAR07161_1 or CAR07654_2 or CAR07885_2 or CAR08418_2 or CAR08679_2 or CAR08862_2

217. L-proline transport via diffusion (extracellular to periplasm)
   L-Proline [extracellular space] <-> L-Proline [periplasm]
   Genes: CAR06489_1 or CAR07161_1 or CAR07654_2 or CAR07885_2 or CAR08418_2 or CAR08679_2 or CAR08862_2

218. Phospho-L-serine transport via diffusion (extracellular to periplasm)
   O-Phospho-L-serine [extracellular space] <-> O-Phospho-L-serine [periplasm]
   Genes: CAR06489_1 or CAR07161_1 or CAR07654_2 or CAR07885_2 or CAR08418_2 or CAR08679_2 or CAR08862_2

219. Putrescine transport via diffusion (extracellular to periplasm)
   Putrescine [extracellular space] <-> Putrescine [periplasm]
   Genes: CAR06489_1 or CAR07161_1 or CAR07654_2 or CAR07885_2 or CAR08418_2 or CAR08679_2 or CAR08862_2

220. Pyridoxamine transport via diffusion (extracellular)
   Pyridoxamine [extracellular space] <-> Pyridoxamine [periplasm]
   Genes: CAR06489_1 or CAR07161_1 or CAR07654_2 or CAR07885_2 or CAR08418_2 or CAR08679_2 or CAR08862_2

221. Pyridoxine transport via diffusion (extracellular)
   Pyridoxine [extracellular space] <-> Pyridoxine [periplasm]
   Genes: CAR06489_1 or CAR07161_1 or CAR07654_2 or CAR07885_2 or CAR08418_2 or CAR08679_2 or CAR08862_2

222. Pyridoxal transport via diffusion (extracellular)
   Pyridoxal [extracellular space] <-> Pyridoxal [periplasm]
   Genes: CAR06489_1 or CAR07161_1 or CAR07654_2 or CAR07885_2 or CAR08418_2 or CAR08679_2 or CAR08862_2

223. Pyruvate transport via diffusion (extracellular to periplasm)
   Pyruvate [extracellular space] <-> Pyruvate [periplasm]
   Genes: CAR06489_1 or CAR07161_1 or CAR07654_2 or CAR07885_2 or CAR08418_2 or CAR08679_2 or CAR08862_2 or CAR09211_2 or CAR10226_1

224. Quinate transport via diffusion (extracellular to periplasm)
   Quinate [extracellular space] <-> Quinate [periplasm]
   Genes: CAR06489_1 or CAR07161_1 or CAR07654_2 or CAR07885_2 or CAR08418_2 or CAR08679_2 or CAR08862_2

225. Ribose 5-phosphate transport via diffusion (extracellular to periplasm)
   Alpha-D-Ribose 5-phosphate [extracellular space] <-> Alpha-D-Ribose 5-phosphate [periplasm]
   Genes: CAR06489_1 or CAR07161_1 or CAR07654_2 or CAR07885_2 or CAR08418_2 or CAR08679_2 or CAR08862_2

226. Raffinose transport transport via diffusion extracellular to periplasm
   Raffinose [extracellular space] <-> Raffinose [periplasm]
   Genes: CAR06489_1 or CAR06627_1 or CAR07161_1 or CAR07506_1 or CAR07654_2 or CAR07885_2 or CAR08017_2 or CAR08418_2 or CAR08679_2 or CAR08862_2

227. Ribose transport via diffusion (extracellular to periplasm)
   D-Ribose [extracellular space] <-> D-Ribose [periplasm]
   Genes: CAR06489_1 or CAR07161_1 or CAR07654_2 or CAR07885_2 or CAR08418_2 or CAR08679_2 or CAR08862_2

228. L-rhamnose transport via diffusion (extracellular to periplasm)
   L-Rhamnose [extracellular space] <-> L-Rhamnose [periplasm]
   Genes: CAR06489_1 or CAR07161_1 or CAR07654_2 or CAR07885_2 or CAR08418_2 or CAR08679_2 or CAR08862_2

229. D-sorbitol transport via diffusion (extracellular to periplasm)
   D-Sorbitol [extracellular space] <-> D-Sorbitol [periplasm]
   Genes: CAR06489_1 or CAR07161_1 or CAR07654_2 or CAR07885_2 or CAR08418_2 or CAR08679_2 or CAR08862_2

230. L-serine transport via diffusion (extracellular to periplasm)
   L-Serine [extracellular space] <-> L-Serine [periplasm]
   Genes: CAR06489_1 or CAR07161_1 or CAR07654_2 or CAR07885_2 or CAR08418_2 or CAR08679_2 or CAR08862_2

231. Shikimate transport via diffusion (extracellular to periplasm)
   Shikimate [extracellular space] <-> Shikimate [periplasm]
   Genes: CAR06489_1 or CAR07161_1 or CAR07654_2 or CAR07885_2 or CAR08418_2 or CAR08679_2 or CAR08862_2

232. Sulfite transport via diffusion (extracellular to periplasm)
   Sulfite [extracellular space] <-> Sulfite [periplasm]
   Genes: CAR06489_1 or CAR07161_1 or CAR07654_2 or CAR07885_2 or CAR08418_2 or CAR08679_2 or CAR08862_2 or CAR09211_2 or CAR10226_1

233. Sulfate transport via diffusion (extracellular to periplasm)
   Sulfate [extracellular space] <-> Sulfate [periplasm]
   Genes: CAR06489_1 or CAR07161_1 or CAR07654_2 or CAR07885_2 or CAR08418_2 or CAR08679_2 or CAR08862_2 or CAR09211_2 or CAR10226_1

234. Spermidine transport via diffusion (extracellular to periplasm)
   Spermidine [extracellular space] <-> Spermidine [periplasm]
   Genes: CAR06489_1 or CAR07161_1 or CAR07654_2 or CAR07885_2 or CAR08418_2 or CAR08679_2 or CAR08862_2

235. Succinate transport via diffusion (extracellular to periplasm)
   Succinate [extracellular space] <-> Succinate [periplasm]
   Genes: CAR06489_1 or CAR07161_1 or CAR07654_2 or CAR07885_2 or CAR08418_2 or CAR08679_2 or CAR08862_2

236. Sucrose transport transport via diffusion (extracellular to periplasm)
   Sucrose [extracellular space] <-> Sucrose [periplasm]
   Genes: CAR06489_1 or CAR07161_1 or CAR07654_2 or CAR07885_2 or CAR08418_2 or CAR08679_2 or CAR08862_2

237. Sucrose transport via permease
   Sucrose [periplasm] -> Sucrose [cytosol]
   Genes: CAR08544_2

238. Sulfoaceate transport via diffusion (extracellular to periplasm)
   Sulfoacetate [extracellular space] <-> Sulfoacetate [periplasm]
   Genes: CAR06489_1 or CAR07161_1 or CAR07654_2 or CAR07885_2 or CAR08418_2 or CAR08679_2 or CAR08862_2 or CAR09211_2 or CAR10226_1

239. D Tagatose transport via diffusion extracellular to periplasm
   D-Tagatose [extracellular space] <-> D-Tagatose [periplasm]
   Genes: CAR06489_1 or CAR06627_1 or CAR07506_1 or CAR07654_2 or CAR07885_2 or CAR08418_2 or CAR08679_2 or CAR08862_2

240. D-tartrate transport via diffusion (extracellular to periplasm)
   D-tartrate [extracellular space] <-> D-tartrate [periplasm]
   Genes: CAR06489_1 or CAR07161_1 or CAR07654_2 or CAR07885_2 or CAR08418_2 or CAR08679_2 or CAR08862_2

241. Tartrate transport via diffusion (extracellular to periplasm)
   L-tartrate [extracellular space] <-> L-tartrate [periplasm]
   Genes: CAR06489_1 or CAR07161_1 or CAR07654_2 or CAR07885_2 or CAR08418_2 or CAR08679_2 or CAR08862_2

242. Taurine transport via diffusion (extracellular to periplasm)
   Taurine [extracellular space] <-> Taurine [periplasm]
   Genes: CAR06489_1 or CAR07161_1 or CAR07654_2 or CAR07885_2 or CAR08418_2 or CAR08679_2 or CAR08862_2 or CAR09211_2 or CAR10226_1

243. Thiocyanate transport via diffusion (extracellular to periplasm)
   Thiocyanate [extracellular space] <-> Thiocyanate [periplasm]
   Genes: CAR06489_1 or CAR07161_1 or CAR07654_2 or CAR07885_2 or CAR08418_2 or CAR08679_2 or CAR08862_2

244. Tetrathionate transport via diffusion extracellular to periplasm
   Tetrathionate [extracellular space] <-> Tetrathionate [periplasm]
   Genes: CAR06489_1 or CAR06627_1 or CAR07506_1 or CAR07654_2 or CAR07885_2 or CAR08418_2 or CAR08679_2 or CAR08862_2

245. Thymidine transport via diffusion (extracellular to periplasm)
   Thymidine [extracellular space] <-> Thymidine [periplasm]
   Genes: CAR06489_1 or CAR07161_1 or CAR07654_2 or CAR07885_2 or CAR08418_2 or CAR08679_2 or CAR08862_2

246. Thiamine transport via diffusion (extracellular to periplasm)
   Thiamin [extracellular space] <-> Thiamin [periplasm]
   Genes: CAR06489_1 or CAR07161_1 or CAR07654_2 or CAR07885_2 or CAR08418_2 or CAR08679_2 or CAR08862_2

247. Phospho-L-threonine transport via diffusion (extracellular to periplasm)
   L-Threonine O-3-phosphate [extracellular space] <-> L-Threonine O-3-phosphate [periplasm]
   Genes: CAR06489_1 or CAR07161_1 or CAR07654_2 or CAR07885_2 or CAR08418_2 or CAR08679_2 or CAR08862_2

248. L-threonine transport via diffusion (extracellular to periplasm)
   L-Threonine [extracellular space] <-> L-Threonine [periplasm]
   Genes: CAR06489_1 or CAR07161_1 or CAR07654_2 or CAR07885_2 or CAR08418_2 or CAR08679_2 or CAR08862_2

249. Thymine transport via diffusion (extracellular to periplasm)
   Thymine [extracellular space] <-> Thymine [periplasm]
   Genes: CAR06489_1 or CAR07161_1 or CAR07654_2 or CAR07885_2 or CAR08418_2 or CAR08679_2 or CAR08862_2

250. Trimethylamine N-oxide transport via diffusion (extracellular to periplasm)
   Trimethylamine N-oxide [extracellular space] <-> Trimethylamine N-oxide [periplasm]
   Genes: CAR06489_1 or CAR07161_1 or CAR07654_2 or CAR07885_2 or CAR08418_2 or CAR08679_2 or CAR08862_2

251. Trimethylamine transport via diffusion (extracellular to periplasm)
   Trimethylamine [extracellular space] <-> Trimethylamine [periplasm]
   Genes: CAR06489_1 or CAR07161_1 or CAR07654_2 or CAR07885_2 or CAR08418_2 or CAR08679_2 or CAR08862_2

252. Trehalose transport via diffusion (extracellular to periplasm)
   Trehalose [extracellular space] <-> Trehalose [periplasm]
   Genes: CAR06489_1 or CAR07161_1 or CAR07654_2 or CAR07885_2 or CAR08418_2 or CAR08679_2 or CAR08862_2

253. L-tryptophan transport via diffusion (extracellular to periplasm)
   L-Tryptophan [extracellular space] <-> L-Tryptophan [periplasm]
   Genes: CAR06489_1 or CAR07161_1 or CAR07654_2 or CAR07885_2 or CAR08418_2 or CAR08679_2 or CAR08862_2

254. Thiosulfate transport via diffusion (extracellular to periplasm)
   Thiosulfate [extracellular space] <-> Thiosulfate [periplasm]
   Genes: CAR06489_1 or CAR07161_1 or CAR07654_2 or CAR07885_2 or CAR08418_2 or CAR08679_2 or CAR08862_2 or CAR09211_2 or CAR10226_1

255. Tetracycline transport via diffusion (extracellular to periplasm)
   Tetracycline [extracellular space] <-> Tetracycline [periplasm]
   Genes: CAR06489_1 or CAR07161_1 or CAR07654_2 or CAR07885_2 or CAR08418_2 or CAR08679_2 or CAR08862_2

256. Tyramine transport via diffusion (extracellular to periplasm)
   Tyramine [extracellular space] <-> Tyramine [periplasm]
   Genes: CAR06489_1 or CAR07161_1 or CAR07654_2 or CAR07885_2 or CAR08418_2 or CAR08679_2 or CAR08862_2

257. Phopho-L-tyrosine transport via diffusion (extracellular to periplasm)
   Phosphotyrosine [extracellular space] <-> Phosphotyrosine [periplasm]
   Genes: CAR06489_1 or CAR07161_1 or CAR07654_2 or CAR07885_2 or CAR08418_2 or CAR08679_2 or CAR08862_2

258. L-tyrosine transport via diffusion (extracellular to periplasm)
   L-Tyrosine [extracellular space] <-> L-Tyrosine [periplasm]
   Genes: CAR06489_1 or CAR07161_1 or CAR07654_2 or CAR07885_2 or CAR08418_2 or CAR08679_2 or CAR08862_2

259. UDP-N-acetyl-D-glucosamine transport via diffusion (extracellular to periplasm)
   UDP-N-acetyl-D-glucosamine [extracellular space] <-> UDP-N-acetyl-D-glucosamine [periplasm]
   Genes: CAR06489_1 or CAR07161_1 or CAR07654_2 or CAR07885_2 or CAR08418_2 or CAR08679_2 or CAR08862_2

260. UDP-N-acetyl-D-galactosamine transport via diffusion (extracellular to periplasm)
   UDP-N-acetyl-D-galactosamine [extracellular space] <-> UDP-N-acetyl-D-galactosamine [periplasm]
   Genes: CAR06489_1 or CAR07161_1 or CAR07654_2 or CAR07885_2 or CAR08418_2 or CAR08679_2 or CAR08862_2

261. UDPgalactose transport via diffusion (extracellular to periplasm)
   UDPgalactose [extracellular space] <-> UDPgalactose [periplasm]
   Genes: CAR06489_1 or CAR07161_1 or CAR07654_2 or CAR07885_2 or CAR08418_2 or CAR08679_2 or CAR08862_2

262. UDP-D-glucuronate transport via diffusion (extracellular to periplasm)
   UDP-D-glucuronate [extracellular space] <-> UDP-D-glucuronate [periplasm]
   Genes: CAR06489_1 or CAR07161_1 or CAR07654_2 or CAR07885_2 or CAR08418_2 or CAR08679_2 or CAR08862_2

263. UDPglucose transport via diffusion (extracellular to periplasm)
   UDPglucose [extracellular space] <-> UDPglucose [periplasm]
   Genes: CAR06489_1 or CAR07161_1 or CAR07654_2 or CAR07885_2 or CAR08418_2 or CAR08679_2 or CAR08862_2

264. UMP transport via diffusion (extracellular to periplasm)
   UMP [extracellular space] <-> UMP [periplasm]
   Genes: CAR06489_1 or CAR07161_1 or CAR07654_2 or CAR07885_2 or CAR08418_2 or CAR08679_2 or CAR08862_2

265. Uracil transport via diffusion (extracellular to periplasm)
   Uracil [extracellular space] <-> Uracil [periplasm]
   Genes: CAR06489_1 or CAR07161_1 or CAR07654_2 or CAR07885_2 or CAR08418_2 or CAR08679_2 or CAR08862_2

266. Urea transport via diffusion (extracellular to periplasm)
   Urea [extracellular space] <-> Urea [periplasm]
   Genes: CAR06489_1 or CAR07161_1 or CAR07654_2 or CAR07885_2 or CAR08418_2 or CAR08679_2 or CAR08862_2

267. L-valine transport via diffusion (extracellular to periplasm)
   L-Valine [extracellular space] <-> L-Valine [periplasm]
   Genes: CAR06489_1 or CAR07161_1 or CAR07654_2 or CAR07885_2 or CAR08418_2 or CAR08679_2 or CAR08862_2 or CAR09211_2 or CAR10226_1

268. Xanthine transport via diffusion (extracellular to periplasm)
   Xanthine [extracellular space] <-> Xanthine [periplasm]
   Genes: CAR06489_1 or CAR07161_1 or CAR07654_2 or CAR07885_2 or CAR08418_2 or CAR08679_2 or CAR08862_2

269. XMP transport via diffusion (extracellular to periplasm)
   Xanthosine 5'-phosphate [extracellular space] <-> Xanthosine 5'-phosphate [periplasm]
   Genes: CAR06489_1 or CAR07161_1 or CAR07654_2 or CAR07885_2 or CAR08418_2 or CAR08679_2 or CAR08862_2

270. Xanthosine transport via diffusion (extracellular to periplasm)
   Xanthosine [extracellular space] <-> Xanthosine [periplasm]
   Genes: CAR06489_1 or CAR07161_1 or CAR07654_2 or CAR07885_2 or CAR08418_2 or CAR08679_2 or CAR08862_2

271. D-xylose transport via diffusion (extracellular to periplasm)
   D-Xylose [extracellular space] <-> D-Xylose [periplasm]
   Genes: CAR06489_1 or CAR07161_1 or CAR07654_2 or CAR07885_2 or CAR08418_2 or CAR08679_2 or CAR08862_2

272. L-xylulose transport via diffusion (extracellular to periplasm)
   L-Xylulose [extracellular space] <-> L-Xylulose [periplasm]
   Genes: CAR06489_1 or CAR07161_1 or CAR07654_2 or CAR07885_2 or CAR08418_2 or CAR08679_2 or CAR08862_2

273. Zinc (Zn+2) transport via diffusion (extracellular to periplasm)
   Zinc [extracellular space] <-> Zinc [periplasm]
   Genes: CAR06489_1 or CAR07161_1 or CAR07654_2 or CAR07885_2 or CAR08418_2 or CAR08679_2 or CAR08862_2 or CAR09211_2 or CAR10226_1